Cell Envelope Biosynthesis in an organism or community that the file does not name
Subsystem of SRR9220099.asm1 (Gibbons-Lab/2021_microbiome_course_data), a genome-scale metabolic model of an organism or community that the file does not name. It holds 53 reactions and 40 genes.
The model file names no subsystems; reactions are grouped by the subsystem or pathway that their identifiers have in BiGG, VMH, KEGG or MetaCyc, so a group may be only a fragment of its pathway.

- (R)-3-Hydroxyoctanoyl-[acyl-carrier protein] → H2O + Trans-Oct-2-enoyl-[acyl-carrier protein] in the cytosol. 3-hydroxyacyl-[acyl-carrier-protein] dehydratase (n-C8:0) (EC 2.3.1.-, 2.3.1.85, 2.3.1.86, 4.2.1.58, 4.2.1.59, 4.2.1.61), encoded by k141_174_243 or k141_48_137.
- H+ + Nicotinamide adenine dinucleotide - reduced + Trans-Oct-2-enoyl-[acyl-carrier protein] → Nicotinamide adenine dinucleotide + Octanoyl-ACP (n-C8:0ACP) in the cytosol. Enoyl-[acyl-carrier-protein] reductase (NADH) (n-C8:0) (EC 2.3.1.-), encoded by k141_150_41.
- H2O + Octanoyl-ACP (n-C8:0ACP) → Acyl carrier protein + H+ + Octanoate (n-C8:0) in the cytosol. Fatty-acyl-ACP hydrolase (EC 3.1.2.21), encoded by k141_62_93.
- Acyl carrier protein + ATP + Tetradecenoate (n-C14:1) → AMP + Diphosphate + Cis-tetradec-7-enoyl-[acyl-carrier protein] (n-C14:1) in the cytosol. Acyl-[acyl-carrier-protein] synthetase  (n-C14:1) (EC 6.2.1.20), encoded by k141_223_18 or (k141_223_18 and k141_61_47).
- H2O + Cis-tetradec-7-enoyl-[acyl-carrier protein] (n-C14:1) → Acyl carrier protein + H+ + Tetradecenoate (n-C14:1) in the cytosol. Fatty-acyl-ACP hydrolase (EC 3.1.2.14), encoded by k141_62_93 or k141_89_13.
- Acyl carrier protein + ATP + Hexadecenoate (n-C16:1) → AMP + Cis-hexadec-9-enoyl-[acyl-carrier protein] (n-C16:1) + Diphosphate in the cytosol. Acyl-[acyl-carrier-protein] synthetase  (n-C16:1), encoded by k141_223_18 or (k141_223_18 and k141_61_47).
- H2O + Cis-hexadec-9-enoyl-[acyl-carrier protein] (n-C16:1) → Acyl carrier protein + H+ + Hexadecenoate (n-C16:1) in the cytosol. Fatty-acyl-ACP hydrolase (EC 3.1.2.14), encoded by k141_62_93 or k141_89_13.
- Acyl carrier protein + ATP + Dodecanoate (n-C12:0) → AMP + Dodecanoyl-ACP (n-C12:0ACP) + Diphosphate in the cytosol. Acyl-[acyl-carrier-protein] synthetase  (n-C12:0) (EC 6.2.1.), encoded by k141_223_18 or (k141_223_18 and k141_61_47).
- Dodecanoyl-ACP (n-C12:0ACP) + H2O → Acyl carrier protein + Dodecanoate (n-C12:0) + H+ in the cytosol. Fatty-acyl-ACP hydrolase (EC 3.1.2.21), encoded by k141_62_93 or k141_89_13.
- Acyl carrier protein + ATP + Octanoate (n-C8:0) → AMP + Octanoyl-ACP (n-C8:0ACP) + Diphosphate in the cytosol. Acyl-[acyl-carrier-protein] synthetase  (n-C8:0) (EC 6.2.1.), encoded by k141_223_18 or (k141_223_18 and k141_61_47).
- H+ + Nicotinamide adenine dinucleotide phosphate - reduced + Trans-Oct-2-enoyl-[acyl-carrier protein] → Nicotinamide adenine dinucleotide phosphate + Octanoyl-ACP (n-C8:0ACP) in the cytosol. Enoyl-[acyl-carrier-protein] reductase (NADPH) (n-C8:0) (EC 2.3.1.86), encoded by k141_150_41.
- 2 D-Alanine + ATP ⇌ ADP + D-Alanyl-D-alanine + H+ + Phosphate in the cytosol. D-alanine-D-alanine ligase (reversible) (EC 6.3.2.4), encoded by k141_174_157 or k141_62_114.
- D-Alanyl-D-alanine + ATP + UDP-N-acetylmuramoyl-L-alanyl-D-gamma-glutamyl-meso-2,6-diaminopimelate → ADP + H+ + Phosphate + UDP-N-acetylmuramoyl-L-alanyl-D-glutamyl-meso-2,6-diaminopimeloyl-D-alanyl-D-alanine in the cytosol. UDP-N-acetylmuramoyl-L-alanyl-D-glutamyl-meso-2,6-diaminopimeloyl-D-alanyl-D-alanine synthetase (EC 6.3.2.10), encoded by k141_174_151.
- Undecaprenyl phosphate + UDP-N-acetylmuramoyl-L-alanyl-D-glutamyl-meso-2,6-diaminopimeloyl-D-alanyl-D-alanine → Undecaprenyl-diphospho-N-acetylmuramoyl-L-alanyl-D-glutamyl-meso-2,6-diaminopimeloyl-D-alanyl-D-alanine + UMP in the cytosol. Phospho-N-acetylmuramoyl-pentapeptide-transferase (meso-2,6-diaminopimelate) (EC 2.7.8.13), encoded by k141_174_152.
- UDP-N-acetyl-D-glucosamine + Undecaprenyl-diphospho-N-acetylmuramoyl-L-alanyl-D-glutamyl-meso-2,6-diaminopimeloyl-D-alanyl-D-alanine → H+ + Undecaprenyl-diphospho-N-acetylmuramoyl-(N-acetylglucosamine)-L-ala-D-glu-meso-2,6-diaminopimeloyl-D-ala-D-ala + UDP in the cytosol. UDP-N-acetylglucosamine-N-acetylmuramyl-(pentapeptide)pyrophosphoryl-undecaprenol N-acetylglucosamine transferase (EC 2.4.1.227), encoded by k141_174_155.
- Ethanolamine → Acetaldehyde + Ammonium in the cytosol. Ethanolamine ammonia-lyase (EC 4.3.1.7), encoded by k141_27_85 or (k141_27_85 and k141_27_86).
- ATP [cytosol] + Coenzyme A [cytosol] + Decanoate (n-C10:0) [periplasm] + H+ [periplasm] → AMP [cytosol] + Decanoyl-CoA (n-C10:0CoA) [cytosol] + H+ [cytosol] + Diphosphate [cytosol]. Fatty-acid-CoA ligase (decanoate transport via vectoral Co-A coupling), encoded by k141_175_96 or k141_176_117 or k141_217_9.
- Decanoyl-CoA (n-C10:0CoA) + H2O → Coenzyme A + Decanoate (n-C10:0) + H+ in the cytosol. Fatty-acid-CoA thioesterase (decanoate) (EC 3.1.2.2), encoded by k141_62_45.
- ATP [cytosol] + Coenzyme A [cytosol] + Dodecanoate (n-C12:0) [periplasm] + H+ [periplasm] → AMP [cytosol] + Dodecanoyl-CoA (n-C12:0CoA) [cytosol] + H+ [cytosol] + Diphosphate [cytosol]. Fatty-acid-CoA ligase (dodecanoate transport via vectoral Co-A coupling), encoded by k141_175_96 or k141_176_117 or k141_217_9.
- Dodecanoyl-CoA (n-C12:0CoA) + H2O → Coenzyme A + Dodecanoate (n-C12:0) + H+ in the cytosol. Fatty-acid-CoA thioesterase (dodecanoate) (EC 3.1.2.2), encoded by k141_62_45.
- ATP [cytosol] + Coenzyme A [cytosol] + H+ [periplasm] + Tetradecanoate (n-C14:0) [periplasm] → AMP [cytosol] + H+ [cytosol] + Diphosphate [cytosol] + Tetradecanoyl-CoA (n-C14:0CoA) [cytosol]. Fatty-acid-CoA ligase (tetradecanoate transport via vectoral Co-A coupling), encoded by k141_175_96 or k141_176_117 or k141_217_9.
- H2O + Tetradecanoyl-CoA (n-C14:0CoA) → Coenzyme A + H+ + Tetradecanoate (n-C14:0) in the cytosol. Fatty-acid-CoA thioesterase (tetradecanoate) (EC 3.1.2.2), encoded by k141_62_45.
- ATP [cytosol] + Coenzyme A [cytosol] + H+ [periplasm] + Tetradecenoate (n-C14:1) [periplasm] → AMP [cytosol] + H+ [cytosol] + Diphosphate [cytosol] + Tetradecenoyl-CoA (n-C14:1CoA) [cytosol]. Fatty-acid-CoA ligase (tetradecenoate transport via vectoral Co-A coupling), encoded by k141_175_96 or k141_176_117 or k141_217_9.
- H2O + Tetradecenoyl-CoA (n-C14:1CoA) → Coenzyme A + H+ + Tetradecenoate (n-C14:1) in the cytosol. Fatty-acid-CoA thioesterase (tetradecenoate), encoded by k141_62_45.
- ATP [cytosol] + Coenzyme A [cytosol] + H+ [periplasm] + Hexadecanoate (n-C16:0) [periplasm] → AMP [cytosol] + H+ [cytosol] + Palmitoyl-CoA (n-C16:0CoA) [cytosol] + Diphosphate [cytosol]. Fatty-acid-CoA ligase (hexadecanoate transport via vectoral Co-A coupling), encoded by k141_175_96 or k141_176_117 or k141_217_9.
- H2O + Palmitoyl-CoA (n-C16:0CoA) → Coenzyme A + H+ + Hexadecanoate (n-C16:0) in the cytosol. Fatty-acid-CoA thioesterase (hexadecanoate) (EC 3.1.2.2, 3.1.2.22), encoded by k141_62_45.
- ATP [cytosol] + Coenzyme A [cytosol] + H+ [periplasm] + Hexadecenoate (n-C16:1) [periplasm] → AMP [cytosol] + H+ [cytosol] + Hexadecenoyl-CoA (n-C16:1CoA) [cytosol] + Diphosphate [cytosol]. Fatty-acid-CoA ligase (hexadecenoate transport via vectoral Co-A coupling), encoded by k141_175_96 or k141_176_117 or k141_217_9.
- H2O + Hexadecenoyl-CoA (n-C16:1CoA) → Coenzyme A + H+ + Hexadecenoate (n-C16:1) in the cytosol. Fatty-acid-CoA thioesterase (hexadecenoate), encoded by k141_62_45.
- ATP [cytosol] + Coenzyme A [cytosol] + H+ [periplasm] + Octadecanoate (n-C18:0) [periplasm] → AMP [cytosol] + H+ [cytosol] + Diphosphate [cytosol] + Stearoyl-CoA (n-C18:0CoA) [cytosol]. Fatty-acid-CoA ligase (octadecanoate transport via vectoral Co-A coupling), encoded by k141_175_96 or k141_176_117 or k141_217_9.
- H2O + Stearoyl-CoA (n-C18:0CoA) → Coenzyme A + H+ + Octadecanoate (n-C18:0) in the cytosol. Fatty-acid-CoA thioesterase (octadecanoate) (EC 3.1.2.2), encoded by k141_62_45.
- ATP [cytosol] + Coenzyme A [cytosol] + H+ [periplasm] + Octadecenoate (n-C18:1) [periplasm] → AMP [cytosol] + H+ [cytosol] + Octadecenoyl-CoA (n-C18:1CoA) [cytosol] + Diphosphate [cytosol]. Fatty-acid-CoA ligase (octadecenoate transport via vectoral Co-A coupling), encoded by k141_175_96 or k141_176_117 or k141_217_9.
- H2O + Octadecenoyl-CoA (n-C18:1CoA) → Coenzyme A + H+ + Octadecenoate (n-C18:1) in the cytosol. Fatty-acid-CoA thioesterase (octadecenoate), encoded by k141_62_45.
- ATP [cytosol] + Coenzyme A [cytosol] + H+ [periplasm] + Hexanoate (n-C6:0) [periplasm] → AMP [cytosol] + H+ [cytosol] + Hexanoyl-CoA (n-C6:0CoA) [cytosol] + Diphosphate [cytosol]. Fatty-acid-CoA ligase (hexanoate transport via vectoral Co-A coupling), encoded by k141_175_96 or k141_176_117 or k141_217_9.
- H2O + Hexanoyl-CoA (n-C6:0CoA) → Coenzyme A + H+ + Hexanoate (n-C6:0) in the cytosol. Fatty-acid-CoA thioesterase (hexanoate), encoded by k141_62_45.
- ATP [cytosol] + Coenzyme A [cytosol] + H+ [periplasm] + Octanoate (n-C8:0) [periplasm] → AMP [cytosol] + H+ [cytosol] + Octanoyl-CoA (n-C8:0CoA) [cytosol] + Diphosphate [cytosol]. Fatty-acid-CoA ligase (octanoate transport via vectoral Co-A coupling), encoded by k141_175_96 or k141_176_117 or k141_217_9.
- H2O + Octanoyl-CoA (n-C8:0CoA) → Coenzyme A + H+ + Octanoate (n-C8:0) in the cytosol. Fatty-acid-CoA thioesterase (octanoate), encoded by k141_62_45.
- Acetyl-CoA + D-Glucosamine 1-phosphate → N-Acetyl-D-glucosamine 1-phosphate + Coenzyme A + H+ in the cytosol. Glucosamine-1-phosphate N-acetyltransferase (EC 2.3.1.157, 2.3.1.4), encoded by k141_23_15.
- N-Acetyl-D-glucosamine 1-phosphate + H+ + UTP → Diphosphate + UDP-N-acetyl-D-glucosamine in the cytosol. UDP-N-acetylglucosamine diphosphorylase (EC 2.7.7.23), encoded by k141_23_15.
- Phosphoenolpyruvate + UDP-N-acetyl-D-glucosamine → Phosphate + UDP-N-acetyl-3-O-(1-carboxyvinyl)-D-glucosamine in the cytosol. UDP-N-acetylglucosamine 1-carboxyvinyltransferase (EC 2.5.1.7), encoded by k141_113_117.
- H+ + Nicotinamide adenine dinucleotide phosphate - reduced + UDP-N-acetyl-3-O-(1-carboxyvinyl)-D-glucosamine → Nicotinamide adenine dinucleotide phosphate + UDP-N-acetylmuramate in the cytosol. UDP-N-acetylenolpyruvoylglucosamine reductase (EC 1.3.1.98), encoded by k141_141_36 or k141_24_4.
- L-Alanine + ATP + UDP-N-acetylmuramate → ADP + H+ + Phosphate + UDP-N-acetylmuramoyl-L-alanine in the cytosol. UDP-N-acetylmuramoyl-L-alanine synthetase (EC 6.3.2.8), encoded by k141_174_156 or k141_98_38.
- ATP + D-Glutamate + UDP-N-acetylmuramoyl-L-alanine → ADP + H+ + Phosphate + UDP-N-acetylmuramoyl-L-alanyl-D-glutamate in the cytosol. UDP-N-acetylmuramoyl-L-alanyl-D-glutamate synthetase (EC 6.3.2.9), encoded by k141_174_153.
- Meso-2,6-Diaminoheptanedioate + ATP + UDP-N-acetylmuramoyl-L-alanyl-D-glutamate → ADP + H+ + Phosphate + UDP-N-acetylmuramoyl-L-alanyl-D-gamma-glutamyl-meso-2,6-diaminopimelate in the cytosol. UDP-N-acetylmuramoyl-L-alanyl-D-glutamyl-meso-2,6-diaminopimelate synthetase (EC 6.3.2.13), encoded by k141_174_150.
- D-Glucose 1-phosphate + H+ + UTP → Diphosphate + UDPglucose in the cytosol. UTP-glucose-1-phosphate uridylyltransferase (irreversible) (EC 2.7.7.64, 2.7.7.9), encoded by k141_205_40 or k141_86_25 or (k141_195_1 and k141_205_40).
- D-Fructose 6-phosphate + L-Glutamine → D-Glucosamine 6-phosphate + L-Glutamate in the cytosol. Glutamine-fructose-6-phosphate transaminase (EC 2.6.1.16), encoded by k141_23_14.
- D-Glucosamine 1-phosphate ⇌ D-Glucosamine 6-phosphate in the cytosol. Phosphoglucosamine mutase (EC 5.4.2.10), encoded by k141_113_104.
- D-Glutamate ⇌ L-Glutamate in the cytosol. Glutamate racemase (EC 5.1.1.3), encoded by k141_99_1.
- H2O + 1D-myo-Inositol 1-phosphate → Myo-Inositol + Phosphate in the cytosol. Myo-inositol 1-phosphatase (EC 3.1.3.25), encoded by k141_188_17 or k141_98_52.
- H2O + Undecaprenyl diphosphate → H+ + Phosphate + Undecaprenyl phosphate in the cytosol. Undecaprenyl-diphosphatase, encoded by k141_108_20 or k141_150_30 or k141_37_18.
- H2O + Undecaprenyl diphosphate → H+ + Phosphate + Undecaprenyl phosphate in the extracellular space. Undecaprenyl-diphosphatase (periplasm), encoded by k141_37_18.
- GDP-D-mannose + H2O → GDP + H+ + D-Mannose in the cytosol. GDP-mannose mannosyl hydrolase, encoded by k141_195_11.
- GDP-D-mannose + H2O → GMP + 2 H+ + D-Mannose 1-phosphate in the cytosol. GDP-mannose phyrophosphatase (EC 3.6.1.-, 3.6.1.21), encoded by k141_27_48.
- GDP + H+ + D-Mannose 1-phosphate → GDP-D-mannose + Phosphate in the cytosol. Mannose-1-phosphate guanylyltransferase (GDP) (EC 2.7.7.22), encoded by k141_195_9 or k141_86_25.

Genes: k141_174_243, k141_48_137, k141_223_18, k141_61_47, k141_174_157, k141_62_114, k141_150_41, k141_27_85, k141_27_86, k141_62_93, k141_89_13, k141_62_45, k141_175_96, k141_176_117, k141_217_9, k141_23_15, k141_205_40, k141_86_25, k141_195_1, k141_195_11, k141_27_48, k141_23_14, k141_99_1, k141_195_9, k141_188_17, k141_98_52, k141_174_152, k141_113_104, k141_174_150, k141_113_117, k141_174_155, k141_174_153, k141_174_156, k141_98_38, k141_141_36, k141_24_4, k141_108_20, k141_150_30, k141_37_18, k141_174_151